One subsystem of Path2Models BMID000000141245, a genome-scale metabolic model of Acidilobus saccharovorans (strain DSM 16705 / VKM B-2471 / 345-15): 13 reactions and 27 genes.
The model assigns no subsystems; reactions are grouped by the KEGG pathway of their KEGG reaction, so a group may be only a fragment of its pathway. Arrows are two-way because the pipeline did not curate directions.

1. acetyl-CoA:acetoacetyl-CoA C-acetyltransferase (thioester-hydrolysing, carboxymethyl-forming), EC 2.3.3.10, 4.1.3.5
   H(+) + CoA + (3S)-3-hydroxy-3-methylglutaryl-CoA(5-) ⇌ acetoacetyl-CoA(4-) + H2O + acetyl-CoA(4-)  (intracellular)
   Genes: ASAC_RS05235 [ASAC_1035]

2. Acetyl-CoA:acetyl-CoA C-acetyltransferase, EC 2.3.1.16, 2.3.1.9
   CoA + acetoacetyl-CoA(4-) ⇌ 2 acetyl-CoA(4-)  (intracellular)
   Genes: ASAC_RS00120 [ASAC_0026] or ASAC_RS01650 [ASAC_0321] or ASAC_RS05240 [ASAC_1036] or ASAC_RS06395 [ASAC_1261] or ASAC_RS06400 [ASAC_1262]

3. (R)-Methylmalonyl-CoA CoA-carbonylmutase, EC 5.4.99.2
   succinyl-CoA(5-) ⇌ (R)-methylmalonyl-CoA(5-)  (intracellular)
   Genes: ASAC_RS05455 [ASAC_1077] or ASAC_RS05460 [ASAC_1078]

4. 2-methylpropanoyl-CoA:(acceptor) 2,3-oxidoreductase, EC 1.3.8.1, 1.3.8.7, 1.3.99.-, 1.3.99.12
   AH2 + methacrylyl-CoA ⇌ isobutyryl-CoA + an oxidized electron acceptor  (intracellular)
   Genes: ASAC_RS05270 [ASAC_1042]

5. (S)-2-methylbutanoyl-CoA:acceptor 2,3-oxidoreductase, EC 1.3.8.1, 1.3.8.7, 1.3.99.12, 1.3.99.2, 1.3.99.3
   AH2 + 2-methylbut-2-enoyl-CoA ⇌ 2-methylbutanoyl-CoA + an oxidized electron acceptor  (intracellular)
   Genes: ASAC_RS05270 [ASAC_1042]

6. (S)-2-methylbutanoyl-CoA:enzyme N6-(dihydrolipoyl)lysine S-(2-methylbutanoyl)transferase, EC 2.3.1.168
   dihydrolipoylprotein + 2-methylbutanoyl-CoA ⇌ CoA + [Dihydrolipoyllysine-residue (2-methylpropanoyl)transferase] S-(2-methylbutanoyl)dihydrolipoyllysine  (intracellular)
   Genes: ASAC_RS05380 [ASAC_1063] or ASAC_RS06950 [ASAC_1371]

7. R07604, EC 1.2.4.4
   H(+) + [Dihydrolipoyllysine-residue (2-methylpropanoyl)transferase] S-(2-methylbutanoyl)dihydrolipoyllysine + Thiamine diphosphate ⇌ 2-Methyl-1-hydroxybutyl-TPP + Enzyme N6-(lipoyl)lysine  (intracellular)
   Genes: ASAC_RS05380 [ASAC_1063] or ASAC_RS06950 [ASAC_1371]

8. R07603, EC 1.2.4.4
   2 H(+) + (S)-3-methyl-2-oxovalerate + Thiamine diphosphate ⇌ CO(2) + 2-Methyl-1-hydroxybutyl-TPP  (intracellular)
   Genes: ASAC_RS05380 [ASAC_1063] or ASAC_RS06950 [ASAC_1371]

9. enzyme N6-(dihydrolipoyl)lysine:NAD+ oxidoreductase, EC 1.8.1.4
   H(+) + NADH(2-) + Enzyme N6-(lipoyl)lysine ⇌ dihydrolipoylprotein + NAD(+)  (intracellular)
   Genes: ASAC_RS05380 [ASAC_1063] or ASAC_RS06950 [ASAC_1371] or ASAC_RS04380 [ASAC_0874] or ASAC_RS04385 [ASAC_0875] or ASAC_RS06545 [ASAC_1291] or ASAC_RS06550 [ASAC_1292] or ASAC_RS04265 [ASAC_0852] or ASAC_RS00470 [ASAC_0096] or ASAC_RS00475 [ASAC_0097] or ASAC_RS00480 [ASAC_0098] or ASAC_RS00485 [ASAC_0099] or porB [ASAC_1053] or ASAC_RS05335 [ASAC_1054] or ASAC_RS07950 [ASAC_1055] or ASAC_RS05345 [ASAC_1056]

10. 3-Hydroxy-2-methylpropanoate:NAD+ oxidoreductase, EC 1.1.1.31, 1.1.1.35
   3-hydroxy-2-isobutyrate + NAD(+) ⇌ H(+) + NADH(2-) + (S)-methylmalonate semialdehyde  (intracellular)
   Genes: ASAC_RS05255 [ASAC_1039] or ASAC_RS06890 [ASAC_1360] or MetaCyc_GH9G_1073_MONOMER

11. 3-methylbutanoyl-CoA:(acceptor) 2,3-oxidoreductase, EC 1.3.8.4, 1.3.8.7, 1.3.99.10, 1.3.99.3
   H(+) + isovaleryl-CoA + FAD ⇌ H(+) + FADH2 + 3-methylbut-2-enoyl-CoA  (intracellular)
   Genes: ASAC_RS05270 [ASAC_1042]

12. L-Leucine:2-oxoglutarate aminotransferase, EC 2.6.1.42, 2.6.1.6, 2.6.1.67
   4-methyl-2-oxopentanoate + L-glutamate ⇌ L-leucine zwitterion + 2-oxoglutarate  (intracellular)

13. L-Valine:2-oxoglutarate aminotransferase, EC 2.6.1.42, 2.6.1.6
   3-methyl-2-oxobutanoate + L-glutamate ⇌ L-valine zwitterion + 2-oxoglutarate  (intracellular)

Subsystem: Valine, leucine and isoleucine degradation